One subsystem of AGORA2 Escherichia coli O157 H7 str EC4084, a genome-scale metabolic model of Escherichia coli O157 H7 str EC4084, version 2.01: 10 reactions and 13 genes.

1. Alanine Racemase, EC 5.1.1.1
   L-alanine ⇌ D-alanine  (cytosol)
   Genes: 702432.3.2321.peg or 702432.3.3746.peg

2. D-alanine--D-alanine ligase (EC 6.3.2.4)
   2 D-alanine + ATP → ADP + D-Alanyl-D-alanine + H+ + phosphate  (cytosol)

3. D-Amino acid dehydrogenase, EC 1.4.99.1
   D-alanine + FAD + H2O → FADH2 + Ammonium + Pyruvate  (cytosol)
   Genes: EC4084_RS12275

4. Argininosuccinate Lyase, EC 4.3.2.1
   N(omega)-(L-Arginino)succinate ⇌ L-arginine + Fumarate  (cytosol)
   Genes: 702432.3.1839_25.peg or 702432.3.4008_26.peg

5. Argininosuccinate Synthase, EC 6.3.4.5
   L-aspartate + ATP + L-citrulline → AMP + N(omega)-(L-Arginino)succinate + H+ + Diphosphate  (cytosol)
   Genes: 702432.3.272_23.peg

6. Asparagine Synthase (Glutamine-Hydrolysing), EC 6.3.5.4
   L-aspartate + ATP + L-glutamine + H2O → AMP + L-asparagine + L-glutamate + H+ + Diphosphate  (cytosol)
   Genes: 702432.3.5236_11.peg

7. L-Asparagine Amidohydrolase / Cyanoamino Acid Metabolism / Nitrogen Metabolism Ec:3.5.1.1 Ec:3.5.1.38
   L-asparagine + H2O → L-aspartate + Ammonium  (cytosol)
   Genes: 702432.3.2301_15.peg or 702432.3.2302_15.peg or 702432.3.2906_16.peg

8. asparagine synthetase, EC 6.3.1.1
   L-aspartate + ATP + Ammonium → AMP + L-asparagine + H+ + Diphosphate  (cytosol)
   Genes: 702432.3.1363.peg

9. L-aspartase, EC 4.3.1.1
   L-aspartate → Fumarate + Ammonium  (cytosol)
   Genes: EC4084_RS27635

10. Aspartate Transaminase, EC 2.6.1.1
   2-Oxoglutarate + L-aspartate ⇌ L-glutamate + Oxaloacetate  (cytosol)
   Genes: 702432.3.4273.peg

Genes: 702432.3.2321.peg, 702432.3.3746.peg, 702432.3.1839_25.peg, 702432.3.4008_26.peg, 702432.3.272_23.peg, 702432.3.5236_11.peg, 702432.3.1363.peg, EC4084_RS27635, 702432.3.4273.peg, EC4084_RS12275, 702432.3.2301_15.peg, 702432.3.2302_15.peg, 702432.3.2906_16.peg

Subsystem: Alanine and aspartate metabolism